Cardiolipin Biosynthesis CL(a-13:0/a-15:0/a-13:0/a-21:0) (SMP0043989, PW044893)

Organism: Homo sapiens
Category: Disease

Reactions:
1. NADH + Dihydroxyacetone phosphate + Hydrogen Ion => NAD + Glycerol 3-phosphate; catalyst: Glycerol-3-phosphate dehydrogenase [NAD(+)], cytoplasmic (GPD1)
2. Anteisotridecanoyl-CoA + Glycerol 3-phosphate => Coenzyme A + LPA(a-13:0/0:0); catalyst: Glycerol-3-phosphate acyltransferase 1, mitochondrial (GPAM)
3. Anteisopentadecanoyl-CoA + LPA(a-13:0/0:0) => Coenzyme A + PA(a-13:0/a-15:0); catalyst: 1-acyl-sn-glycerol-3-phosphate acyltransferase epsilon (AGPAT5)
4. Cytidine triphosphate + PA(a-13:0/a-15:0) => CDP-DG(a-13:0/a-15:0) + Pyrophosphate; catalyst: Phosphatidate cytidylyltransferase 2 (CDS2); EC 2.7.7.41
5. CDP-DG(a-13:0/a-15:0) + Glycerol 3-phosphate => Cytidine monophosphate + PGP(a-13:0/a-15:0); catalyst: CDP-diacylglycerol--glycerol-3-phosphate 3-phosphatidyltransferase, mitochondrial (PGS1); EC 2.7.8.5
6. Water + PGP(a-13:0/a-15:0) => PG(a-13:0/a-15:0) + Phosphate; catalyst: Phosphatidylglycerophosphatase and protein-tyrosine phosphatase 1 (PTPMT1)
7. PG(a-13:0/a-15:0) + CDP-DG(a-13:0/a-21:0) => Cytidine monophosphate + CL(a-13:0/a-15:0/a-13:0/a-21:0); catalyst: Cardiolipin synthase (CRLS1)

Linked pathways:
Glycolysis via Dihydroxyacetone phosphate

Proteins:
Phosphatidate cytidylyltransferase 2 (CDS2, O95674); Cardiolipin synthase (CRLS1, Q9UJA2); CDP-diacylglycerol--glycerol-3-phosphate 3-phosphatidyltransferase, mitochondrial (PGS1, Q32NB8); Glycerol-3-phosphate acyltransferase 1, mitochondrial (GPAM, Q9HCL2); Glycerol-3-phosphate dehydrogenase [NAD(+)], cytoplasmic (GPD1, P21695); Phosphatidylglycerophosphatase and protein-tyrosine phosphatase 1 (PTPMT1, Q8WUK0); 1-acyl-sn-glycerol-3-phosphate acyltransferase epsilon (AGPAT5, Q9NUQ2)

Metabolites:
Anteisopentadecanoyl-CoA; Anteisotridecanoyl-CoA; CDP-DG(a-13:0/a-15:0); CDP-DG(a-13:0/a-21:0); CL(a-13:0/a-15:0/a-13:0/a-21:0); Coenzyme A; Cytidine monophosphate; Cytidine triphosphate; Dihydroxyacetone phosphate; Glycerol 3-phosphate; Hydrogen Ion; LPA(a-13:0/0:0); NAD; NADH; PA(a-13:0/a-15:0); PG(a-13:0/a-15:0); PGP(a-13:0/a-15:0); Phosphate; Pyrophosphate; Water

Description:
Cardiolipin (CL) is an important component of the inner mitochondrial membrane where it constitutes about 20% of the total lipid composition. It is essential for the optimal function of numerous enzymes that are involved in mitochondrial energy metabolism. (Wikipedia) Cardiolipin biosynthesis occurs mainly in the mitochondria, but there also exists an alternative synthesis route for CDP-diacylglycerol that takes place in the endoplasmic reticulum. This second route may supplement this pathway. All membrane-localized enzymes are coloured dark green in the image. First, dihydroxyacetone phosphate (or glycerone phosphate) from glycolysis is used by the cytosolic enzyme glycerol-3-phosphate dehydrogenase [NAD(+)] to synthesize sn-glycerol 3-phosphate. Second, the mitochondrial outer membrane enzyme glycerol-3-phosphate acyltransferase esterifies an acyl-group to the sn-1 position of sn-glycerol 3-phosphate to form 1-acyl-sn-glycerol 3-phosphate (lysophosphatidic acid or LPA). Third, the enzyme 1-acyl-sn-glycerol-3-phosphate acyltransferase converts LPA into phosphatidic acid (PA or 1,2-diacyl-sn-glycerol 3-phosphate) by esterifying an acyl-group to the sn-2 position of the glycerol backbone. PA is then transferred to the inner mitochondrial membrane to continue cardiolipin synthesis. Fourth, magnesium-dependent phosphatidate cytidylyltransferase catalyzes the conversion of PA into CDP-diacylglycerol. Fifth, CDP-diacylglycerol--glycerol-3-phosphate 3-phosphatidyltransferase synthesizes phosphatidylglycerophosphate (PGP). Sixth, phosphatidylglycerophosphatase and protein-tyrosine phosphatase dephosphorylates PGP to form phosphatidylglycerol (PG). Last, cardiolipin synthase catalyzes the synthesis of cardiolipin by transferring a phosphatidyl group from a second CDP-diacylglycerol to PG. It requires a divalent metal cation cofactor. Newly synthesized cardiolipins undergo remodeling, a process carried out by the enzyme tafazzin. A mutated tafazzin gene disrupts this post-synthetic remodeling and causes Barth syndrome (BTHS), an X-linked human disease (PMID: 16973164). BTHS patients seem to lack acyl specificity and consequently, many potential cardiolipin species can exist (PMID: 16226238).

References:
PMID 16678169, PMID 21173190, PMID 22409430, PMID 18238778, PMID 16460752, PMID 24549054, PMID 7772607, PMID 14702039, PMID 17974005